Path2Models BMID000000142698: Fatty acid elongation
Organism: Corynebacterium ulcerans 809
7 reactions and 4 genes.
The model assigns no subsystems; reactions are grouped by the KEGG pathway of their KEGG reaction, so a group may be only a fragment of its pathway. Arrows are two-way because the pipeline did not curate directions.

reaction | equation | compartment | EC | gene rule | PMID
MNXR1866_i: (S)-Hydroxyhexanoyl-CoA hydro-lyase | H2O + trans-hex-2-enoyl-CoA <=> (S)-3-hydroxyhexanoyl-CoA | intracellular | 4.2.1.-, 4.2.1.17, 4.2.1.74 | CULC809_RS03355 | -
MNXR1867_i: (S)-Hydroxyoctanoyl-CoA hydro-lyase | H2O + trans-oct-2-enoyl-CoA <=> (S)-3-hydroxyoctanoyl-CoA | intracellular | 4.2.1.17, 4.2.1.74 | CULC809_RS03355 | -
MNXR1868_i: (S)-Hydroxydecanoyl-CoA hydro-lyase | H2O + trans-dec-2-enoyl-CoA <=> (S)-3-hydroxydecanoyl-CoA | intracellular | 4.2.1.17, 4.2.1.74 | CULC809_RS03355 | -
MNXR1869_i: (S)-3-Hydroxydodecanoyl-CoA hydro-lyase | H2O + trans-dodec-2-enoyl-CoA(4-) <=> (S)-3-hydroxylauroyl-CoA | intracellular | 4.2.1.17, 4.2.1.74 | CULC809_RS03355 | -
MNXR1870_i: (S)-3-Hydroxytetradecanoyl-CoA hydro-lyase | H2O + trans-tetradec-2-enoyl-CoA <=> (S)-3-hydroxytetradecanoyl-CoA | intracellular | 4.2.1.17, 4.2.1.74 | CULC809_RS03355 | -
MNXR1871_i: (S)-3-Hydroxyhexadecanoyl-CoA hydro-lyase | H2O + (E)-hexadec-2-enoyl-CoA <=> (S)-3-hydroxypalmitoyl-CoA | intracellular | 4.2.1.17, 4.2.1.74 | CULC809_RS03355 | -
MNXR1988_i: Palmitoyl-CoA hydrolase | H2O + palmitoyl-CoA <=> H(+) + palmitate + CoA | intracellular | 3.1.2.2, 3.1.2.22 | CULC809_RS06545 or CULC809_RS01555 or CULC809_RS08275 | -

Genes: CULC809_RS03355, CULC809_RS06545, CULC809_RS01555, CULC809_RS08275